Organism: Bos taurus
Category: Metabolic
Propagated by homology from PW037442

Summary:
A triglyceride (TG, triacylglycerol, TAG, or triacylglyceride) is an ester derived from glycerol and three fatty acids. Triglycerides are the main constituents of body fat in humans and other animals, as well as vegetable fat. They are also present in the blood to enable the bidirectional transference of adipose fat and blood glucose from the liver, and are a major component of human skin oils. (Wikipedia) De novo biosynthesis of triglycerides is also known as the phosphatidic acid pathway, and it is mainly associated with the liver and adipose tissue. All membrane-localized enzymes are coloured dark green in the image. First, dihydroxyacetone phosphate (or glycerone phosphate) from glycolysis is used by the cytosolic enzyme glycerol-3-phosphate dehydrogenase [NAD(+)] to synthesize sn-glycerol 3-phosphate. Second, the mitochondrial outer membrane enzyme glycerol-3-phosphate acyltransferase esterifies an acyl-group to the sn-1 position of sn-glycerol 3-phosphate to form 1-acyl-sn-glycerol 3-phosphate (lysophosphatidic acid or LPA). The next three steps are localized to the endoplasmic reticulum membrane. The enzyme 1-acyl-sn-glycerol-3-phosphate acyltransferase converts LPA into phosphatidic acid (1,2-diacyl-sn-glycerol 3-phosphate) by esterifying an acyl-group to the sn-2 position of the glycerol backbone. Next, magnesium-dependent phosphatidate phosphatase catalyzes the conversion of phosphatidic acid into diacylglycerol. Last, the enzyme diacylglycerol O-acyltransferase synthesizes triacylglycerol from diacylglycerol and a fatty acyl-CoA.

Proteins:
Glycerol-3-phosphate dehydrogenase [NAD(+)], cytoplasmic (GPD1, Q5EA88)

Metabolites:
Coenzyme A; DG(22:0/i-14:0/0:0); Dihydroxyacetone phosphate; Docosanoyl-CoA; Glycerol 3-phosphate; Hydrogen Ion; Isotetradecanoyl-CoA; LysoPA(22:0/0:0); NAD; NADH; PA(22:0/i-14:0); Phosphate; Tetradecanoyl-CoA ; TG(22:0/i-14:0/14:0); Water

Reactions among these elements:
1. Dihydroxyacetone phosphate + NADH => Glycerol 3-phosphate + NAD; catalysed by Glycerol-3-phosphate dehydrogenase [NAD(+)], cytoplasmic (GPD1)
2. Docosanoyl-CoA + Glycerol 3-phosphate => Coenzyme A + LysoPA(22:0/0:0); catalysed by Glycerol-3-phosphate acyltransferase (GNPAT)
3. LysoPA(22:0/0:0) + Isotetradecanoyl-CoA => Coenzyme A + PA(22:0/i-14:0); catalysed by 1-Acyl-sn-glycerol-3-phosphate acyltransferase (AGPAT1)
4. PA(22:0/i-14:0) + Water => DG(22:0/i-14:0/0:0) + Phosphate; catalysed by Phosphatidate phosphatase
5. DG(22:0/i-14:0/0:0) + Tetradecanoyl-CoA  => TG(22:0/i-14:0/14:0) + Coenzyme A; catalysed by Diacylglycerol O-acyltransferase

Pathway: De Novo Triacylglycerol Biosynthesis TG(22:0/i-14:0/14:0) (PW163147)